One subsystem of 1528099.142 (emmamglass/ProbioticsAndWomensHealth), a genome-scale metabolic model of Lawsonella clevelandensis: 11 reactions and 14 genes.
The model file names no subsystems; reactions are grouped by the subsystem or pathway that their identifiers have in BiGG, VMH, KEGG or MetaCyc, so a group may be only a fragment of its pathway.
Gene identifiers with a prefix, such as lmay:DPV73_12325, appear to be sequence matches in KEGG and can belong to other species.

1. Phsophatidyl-L-serine carboxy-lyase, EC 4.1.1.65
   ps_BS + H+ <=> Phosphatidylethanolamine + CO2  (cytosol)
   Genes: lmay:DPV73_12325 or lwl:FHG68_12300 or tts:Ththe16_1193 or lbl:LBL_1850

2. Phosphatidylethanolamine phosphatidohydrolase, EC 3.1.4.4
   H2O + Phosphatidylethanolamine <=> 1,2-diacyl-sn-glycerol 3-phosphate + H+ + Aminoethanol  (cytosol)
   Genes: eba:ebA6946

3. Phosphatidylcholine phosphatidohydrolase, EC 3.1.4.4
   Lecithin + H2O <=> H+ + Choline + 1,2-diacyl-sn-glycerol 3-phosphate  (cytosol)
   Genes: eba:ebA6946

4. CTP:phosphatidate cytidyltransferase, EC 2.7.7.41
   CTP + 1,2-diacyl-sn-glycerol 3-phosphate <=> PPi + CDP-diacylglycerol  (cytosol)
   Genes: cbq:AL705_01130

5. CDPdiacylglycerol:sn-glycerol-3-phosphate 3-phosphatidyltransferase, EC 2.7.8.5
   CDP-diacylglycerol + Glycerol-3-phosphate <=> Phosphatidylglycerophosphate + CMP + H+  (cytosol)
   Genes: cbq:AL705_00910 or cbq:AL705_00590

6. Cdp-Diacylglycerol:Phosphatidylglycerol 3-Phosphatidyltransferase, EC 2.7.8.-
   Phosphatidylglycerol + CDP-diacylglycerol <=> Cardiolipin + CMP + H+  (cytosol)
   Genes: cbq:AL705_08270

7. cardiolipin synthase, EC 2.7.8.-
   2 Phosphatidylglycerol <=> Glycerol + Cardiolipin  (cytosol)
   Genes: xph:XppCFBP6546_13635

8. Glycerophosphodiester phosphodiesterase (Glycerophosphoethanolamine), EC 3.1.4.2, 3.1.4.46
   Glycerophosphoethanolamine + H2O => Aminoethanol + H+ + Glycerol-3-phosphate  (cytosol)
   Genes: cbq:AL705_06090 or cbq:AL705_06095

9. RXN-6841, EC 1.1.5.3, 1.1.99.5
   FAD + Glycerol-3-phosphate <=> Glycerone-phosphate + FADH2  (cytosol)
   Genes: cbq:AL705_04245 or cbq:AL705_06410

10. CTP:sn-glycerol-3-phosphate cytidylyltransferase, EC 2.7.7.39
   CTP + Glycerol-3-phosphate <=> CDPglycerol + PPi  (cytosol)

11. Sn-Glycero-3-Phosphocholine Glycerophosphohydrolase, EC 3.1.4.2, 3.1.4.46
   Glycerophosphocholine + H2O => Choline + H+ + Glycerol-3-phosphate  (cytosol)
   Genes: cbq:AL705_06090 or cbq:AL705_06095

Subsystem: Glycerophospholipid metabolism